Rhodosporidium toruloides-GEM_v1.3.0 (SysBioChalmers/MESBcourse): MAPK signaling pathway - yeast
Organism: Rhodotorula toruloides NP11
11 reactions and 8 genes.
The model file names no subsystems; reactions are grouped by the subsystem or pathway that their identifiers have in BiGG, VMH, KEGG or MetaCyc, so a group may be only a fragment of its pathway.

1. 1,3-beta-glucan synthase (r_0005), EC 2.4.1.34
   7.74245 prot_M7WFB4 [cytoplasm] + UDP-D-glucose [cytoplasm] => (1->3)-beta-D-glucan [cell envelope] + H+ [cytoplasm] + UDP [cytoplasm]
   Genes: RHTO_05280
   Note: Included by getModelFromHomology

2. catalase (r_0255), EC 1.11.1.6
   8.62525e-06 prot_M7XNG2 + 2 hydrogen peroxide => 2 H2O + oxygen  (cytoplasm)
   Genes: RHTO_01370
   Note: Included by getModelFromHomology

3. catalase (r_0256_EXP_1), EC 1.11.1.6
   8.62525e-06 prot_M7XNG2 [cytoplasm] + 2 hydrogen peroxide [peroxisome] => 2 H2O [peroxisome] + oxygen [peroxisome]
   Genes: RHTO_01370
   Note: Included by getModelFromHomology

4. catalase (r_0256_EXP_2), EC 1.11.1.6
   5.74352e-06 prot_M7X4E9 [cytoplasm] + 2 hydrogen peroxide [peroxisome] => 2 H2O [peroxisome] + oxygen [peroxisome]
   Genes: RHTO_02929
   Note: Included by getModelFromHomology

5. glycerol-3-phosphate dehydrogenase (NAD) (r_0491_EXP_1), EC 1.1.1.8
   0.0274509 prot_M7WSY9 + dihydroxyacetone phosphate + H+ + NADH => glycerol 3-phosphate + NAD  (cytoplasm)
   Genes: RHTO_02273
   Note: Included by getModelFromHomology

6. glycerol-3-phosphate dehydrogenase (NAD) (r_0491_EXP_2), EC 1.1.1.8
   0.0350926 prot_M7WXS9 + dihydroxyacetone phosphate + H+ + NADH => glycerol 3-phosphate + NAD  (cytoplasm)
   Genes: RHTO_08013
   Note: Included by getModelFromHomology

7. glycerol-3-phosphate dehydrogenase (NAD) (r_0492_EXP_1), EC 1.1.1.8
   0.0274509 prot_M7WSY9 [cytoplasm] + dihydroxyacetone phosphate [mitochondrion] + H+ [mitochondrion] + NADH [mitochondrion] => glycerol 3-phosphate [mitochondrion] + NAD [mitochondrion]
   Genes: RHTO_02273
   Note: Included by getModelFromHomology

8. glycerol-3-phosphate dehydrogenase (NAD) (r_0492_EXP_2), EC 1.1.1.8
   0.0350926 prot_M7WXS9 [cytoplasm] + dihydroxyacetone phosphate [mitochondrion] + H+ [mitochondrion] + NADH [mitochondrion] => glycerol 3-phosphate [mitochondrion] + NAD [mitochondrion]
   Genes: RHTO_08013
   Note: Included by getModelFromHomology

9. L-lactaldehyde:NADP+ 1-oxidoreductase (r_0688_EXP_1), EC 1.1.1.-, 1.1.1.21, 1.1.1.265, 1.1.1.283
   0.0357696 prot_M7WPA0 + H+ + methylglyoxal + NADPH => (S)-lactaldehyde + NADP(+)  (cytoplasm)
   Genes: RHTO_00641
   Note: Included by getModelFromHomology

10. L-lactaldehyde:NADP+ 1-oxidoreductase (r_0688_EXP_2), EC 1.1.1.-, 1.1.1.21, 1.1.1.265, 1.1.1.283
   0.0402245 prot_M7WJ06 + H+ + methylglyoxal + NADPH => (S)-lactaldehyde + NADP(+)  (cytoplasm)
   Genes: RHTO_03406
   Note: Included by getModelFromHomology

11. L-lactaldehyde:NADP+ 1-oxidoreductase (r_0688_EXP_3), EC 1.1.1.-, 1.1.1.21, 1.1.1.265, 1.1.1.283
   0.0377997 prot_M7X8C7 + H+ + methylglyoxal + NADPH => (S)-lactaldehyde + NADP(+)  (cytoplasm)
   Genes: RHTO_03963
   Note: Included by getModelFromHomology